Organism: Saccharomyces cerevisiae
Category: Metabolic

## Summary
The biosynthesis of cardiolipin (CL) begins in the endoplasmic reticulum. Glycerone phosphate interacts with an NADPH resulting in the release of NADP and glycerol 3-phosphate. Glycerol 3-phosphate reacts with glycerol-3-phosphate O-acyltransferase resulting in the release of 1-acyl-sn-glycerol 3-phosphate (lysophosphatidic acid or LysoPA). The resulting compound reacts with an acyl-CoA via lysophosphatidate acyltransferase, resulting in the release of a phosphatidic acid (PA or 1,2-diacyl-sn-glycerol 3-phosphate). Phosphatidic acid is transported to the mitochondrial outer membrane. Once in, it gets transported into the mitochondrial inner membrane. The phosphatidic acid reacts with cytidine triphosphate through a phosphatidate cytidyltransferase resulting in the release of a CDP-diacylglycerol (CDP-DG). The resulting compound reacts with a glycerol 3-phosphate through a CDP-diacylglycerol-glycerol-3-phosphate 3-phosphatidyltransferase resulting in the release of cytidine monophosphate and phosphatidylglycerophosphate (PGP). PGP reacts with phosphatidylglycerophosphatase GEP4 resulting in the release of phosphatidylglycerol (PG). PG reacts with a CDP-DG through a cardiolipin synthase resulting in the release of CL and cytidine monophosphate. Cardiolipin remodelling begins with the removal of an acyl chain to form 1-monolysocardiolipin (1-MLCL) via the lipase Cld1p. This is followed by the enzyme Taz1p transferring an acyl chain from a phospholipid (e.g. phosphatidylcholine) to reform cardiolipin.

## Steps
1. Hydrogen Ion + Glycerone phosphate + NADPH => NADP + Glycerol 3-phosphate
2. (2E)-Hexadecenoyl-CoA + Glycerol 3-phosphate => Coenzyme A + 1-palmitoylglycerol 3-phosphate; catalyst: Glycerol-3-phosphate O-acyltransferase (GPT2, SCT1)
3. Palmityl-CoA + 1-palmitoylglycerol 3-phosphate => Coenzyme A + PA(12:0/12:0); catalyst: oleoyl-CoA: lysophosphatidate acyltransferase (LOA1, ALE1, TGL4, SLC1, TGL5)
4. Transport: PA(12:0/12:0) [Endoplasmic Reticulum] => PA(12:0/12:0) [Mitochondrial Outer Membrane]; transporter: ERMES COMPLEX (MMM1, MDM12, MDM10, MDM34)
5. Transport: PA(12:0/12:0) [Mitochondrial Outer Membrane] => PA(12:0/12:0) [Inner Membrane]; transporter: Ups1/Mdm35p heterodimer (UPS1, MDM35)
6. Cytidine triphosphate + Hydrogen Ion + PA(12:0/12:0) => CDP-DG(12:0/12:0) + Pyrophosphate; catalyst: Phosphatidate cytidylyltransferase (CDS1, TAM41); EC 2.7.7.41
7. CDP-DG(12:0/12:0) + Glycerol 3-phosphate => Cytidine monophosphate + PGP(12:0/12:0) + Hydrogen Ion; catalyst: CDP-diacylglycerol--glycerol-3-phosphate 3-phosphatidyltransferase (PGS1); EC 2.7.8.5
8. Water + PGP(12:0/12:0) => PG(12:0/12:0) + Phosphate; catalyst: Phosphatidylglycerophosphatase GEP4, mitochondrial (GEP4); EC 3.1.3.27
9. PG(12:0/12:0) + CDP-DG(22:0/26:1(9Z)) => Cytidine monophosphate + Hydrogen Ion + CL(12:0/12:0/22:0/26:1(9Z)); catalyst: Cardiolipin synthase (CMP-forming) (CRD1); EC 2.7.8.41
10. CL(12:0/12:0/22:0/26:1(9Z)) => CL(12:0/12:0/22:0/26:1(9Z)) (the change is not specified)
11. CL(12:0/12:0/22:0/26:1(9Z)) => 1-MLCL(0:0/12:0/12:0/22:0); catalyst: lipase Cldp1 (CENPK1137D_3078)
12. 1-MLCL(0:0/12:0/12:0/22:0) => 2-MLCL(12:0/12:0/22:0/0:0)
13. 2-MLCL(12:0/12:0/22:0/0:0) => 2-MLCL(12:0/12:0/22:0/0:0) (the change is not specified)
14. 2-MLCL(12:0/12:0/22:0/0:0) => CL(12:0/12:0/22:0/26:1(9Z)); catalyst: transacylase Taz1p (CENPK1137D_1833)

## Proteins
Glycerol-3-phosphate O-acyltransferase 2 (GPT2, P36148); Glycerol-3-phosphate O-acyltransferase 1 (SCT1, P32784); acyl-CoA:lyso-phospholipid acyltransferase (ALE1, Q08548); Probable 1-acyl-sn-glycerol-3-phosphate acyltransferase (SLC1, P33333); Lipase 4 (TGL4, P36165); Lysophosphatidic acid:oleoyl-CoA acyltransferase 1 (LOA1, Q06508); Lipase 5 (TGL5, Q12043); CDP-diacylglycerol--glycerol-3-phosphate 3-phosphatidyltransferase (PGS1, P25578); Phosphatidate cytidylyltransferase, mitochondrial (TAM41, P53230); Phosphatidylglycerophosphatase GEP4, mitochondrial (GEP4, P38812); Protein UPS1, mitochondrial (UPS1, Q05776); Mitochondrial distribution and morphology protein 34 (MDM34, P53083); Phosphatidate cytidylyltransferase (CDS1, P38221); Mitochondrial distribution and morphology protein 35 (MDM35, O60200); Maintenance of mitochondrial morphology protein 1 (MMM1, P41800); Mitochondrial distribution and morphology protein 10 (MDM10, P18409); Mitochondrial distribution and morphology protein 12 (MDM12, Q92328); Cardiolipin synthase (CMP-forming) (CRD1, Q07560); lipase Cldp1 (CENPK1137D_3078, N1P9W4); transacylase Taz1p (CENPK1137D_1833, N1NWI7)

## Metabolites
(2E)-Hexadecenoyl-CoA; 1-MLCL(0:0/12:0/12:0/22:0); 1-palmitoylglycerol 3-phosphate; 2-MLCL(12:0/12:0/22:0/0:0); CDP-DG(12:0/12:0); CDP-DG(22:0/26:1(9Z)); CL(12:0/12:0/22:0/26:1(9Z)); Coenzyme A; Cytidine monophosphate; Cytidine triphosphate; Glycerol 3-phosphate; Glycerone phosphate; Hydrogen Ion; NADP; NADPH; PA(12:0/12:0); PG(12:0/12:0); PGP(12:0/12:0); Palmityl-CoA; Phosphate; Pyrophosphate; Water

Pathway: Cardiolipin Biosynthesis CL(12:0/12:0/22:0/26:1(9Z)) (SMP0005299, PW006097)